Miscellaneous in Bacillus cereus AH1271
Subsystem of AGORA2 Bacillus cereus AH1271, a genome-scale metabolic model of Bacillus cereus AH1271, version 2.01. It holds 19 reactions and 54 genes.

- alpha-Amino acid + H2O + NADP+ ⇌ 2-Oxocarboxylate + NADPH + Ammonium in the cytosol. alpha-amino acid:NADP+ oxidoreductase (deaminating), encoded by WP_000171356.1 or BCERE0028_RS19495.
- H2O + L-2-Amino acid + NAD+ ⇌ 2-Oxocarboxylate + NADH + Ammonium in the cytosol. L-amino-aicd:NAD+ oxidoreductase (deaminating), encoded by WP_000171356.1 or BCERE0028_RS19495.
- 2-Oxocarboxylate + H+ ⇌ Aldehyde + CO2 in the cytosol. 2-Oxo-acid carboxy-lyase, encoded by BCERE0028_RS11270.
- Primary alcohol + NAD+ ⇌ Aldehyde + H+ + NADH in the cytosol. primary_alcohol:NAD+ oxidoreductase, encoded by WP_000437335.1 or BCERE0028_RS10395 or WP_001158509.1 or WP_000644544.1 or WP_000546062.1 or BCERE0028_RS19995 or WP_000645251.1 or BCERE0028_RS12065.
- D-Amino acid + H+ + Pyruvate ⇌ 2-Oxocarboxylate + D-alanine in the cytosol. D-Amino acid:pyruvate aminotransferase, encoded by WP_000648391.1 or WP_000312910.1.
- ADP + beta-L-Aldose 1-phosphate ⇌ ADP-aldose + phosphate in the cytosol. ADP:alpha-D-aldose-1-phosphate adenylyltransferase, encoded by WP_000107511.1 or WP_002073963.1.
- Amide + H2O ⇌ R total + Ammonium in the cytosol. Amide hydrolase, encoded by (BCERE0028_RS02120 or WP_001071196.1 or BCERE0028_RS10660 or WP_000436668.1) or (BCERE0028_RS17215 or WP_000337612.1 or WP_000273362.1) or (BCERE0028_RS15155 or WP_000768699.1 or WP_001009747.1 or WP_001195216.1 or BCERE0028_RS12510 or BCERE0028_RS13880).
- 2,3-bisphosphonato-D-glycerate(5-) + ATP + H+ ⇌ ADP + Cyclic 2,3-bisphospho-D-glycerate + phosphate in the cytosol. cyclic 2,3-diphosphoglycerate synthase, encoded by BCERE0028_RS00405 or WP_000488390.1.
- 2-Deoxyribonucleoside triphosphate + H2O + Oxidized thioredoxin ⇌ Ribonucleoside triphosphate + Reduced thioredoxin in the cytosol. 2-Deoxyribonucleoside triphosphate:oxydized-thioredoxin 2-oxidoreductase, encoded by WP_000941747.1.
- L-arginine + Glyceraldehyde 3-phosphate ⇌ H+ + L-N2-(2-Carboxyethyl)arginine + phosphate in the cytosol. D-Glyceraldehyde 3-phosphate phosphatase, encoded by BCERE0028_RS24245 or BCERE0028_RS24845 or WP_000413266.1 or WP_000411269.1.
- CO2 + H2O ⇌ H+ + Bicarbonate in the cytosol. Carboxylic Acid Dissociation (EC 4.2.1.1), encoded by BCERE0028_RS14380 or WP_000838167.1 or BCERE0028_RS22445 or WP_000926487.1 or BCERE0028_RS23490. MetaNetX MNXR2856.
- Peptidylproline-(Omega=0) ⇌ Peptidylproline-(Omega=180) in the cytosol. Peptidylproline Cis-Trans-Isomerase (EC 5.2.1.8), encoded by WP_000710044.1 or WP_033656254.1 or WP_001214190.1 or WP_000739689.1. Rhea 16240; KEGG R04273.
- 2-Hydroxymethylnaphthalene + NAD+ ⇌ 2-Naphthaldehyde + H+ + NADH in the cytosol. alcohol:NAD+ oxidoreductase, encoded by WP_000645251.1 or BCERE0028_RS19995 or BCERE0028_RS12065 or WP_000437335.1 or BCERE0028_RS10395 or WP_000644544.1 or WP_000546062.1 or WP_001158509.1.
- 1-Hydroxymethylnaphthalene + NAD+ ⇌ 1-Naphthaldehyde + H+ + NADH in the cytosol. alcohol:NAD+ oxidoreductase, encoded by WP_000437335.1 or BCERE0028_RS10395 or WP_000644544.1 or WP_000546062.1 or WP_001158509.1 or WP_000645251.1 or BCERE0028_RS19995 or BCERE0028_RS12065.
- [Acetyl-CoA carboxylase] phosphate + H2O ⇌ [Acetyl-CoA carboxylase] + H+ + phosphate in the cytosol. [Acetyl-CoA carboxylase] phosphate phosphohydrolase, encoded by WP_000437824.1 or WP_000832353.1.
- Hydrogen peroxide + methanol → formaldehyde + 2 H2O in the cytosol. Peroxidase (Multiple Substrates) (EC 1.11.1.21, 1.11.1.6, 1.11.1.7), encoded by WP_000500337.1 or WP_001069175.1 or BCERE0028_RS05320 or WP_000344198.1 or BCERE0028_RS13780. Rhea 30694; KEGG R00602; MetaNetX MNXR103159.
- Secondary alcohol + NAD+ ⇌ H+ + Ketone + NADH in the cytosol. Secondary_alcohol:NAD+ oxidoreductase, encoded by WP_001158509.1 or WP_000644544.1 or WP_000546062.1 or WP_000437335.1 or BCERE0028_RS10395 or BCERE0028_RS12065 or BCERE0028_RS19995 or WP_000645251.1.
- D-tagatofuranose 6-phosphate(2-) + CTP ⇌ D-tagatofuranose 1,6-bisphosphate(4-) + CDP + H+ in the cytosol. CTP:D-Tagatose 6-Phosphate 1-Phosphotransferase, encoded by BCERE0028_RS00075 or WP_000148216.1 or BCERE0028_RS00070. MetaNetX MNXR105355.
- D-tagatofuranose 6-phosphate(2-) + ITP(3-) ⇌ D-tagatofuranose 1,6-bisphosphate(4-) + H+ + IDP(3-) in the cytosol. ITP:D-Tagatose 6-Phosphate 1-Phosphotransferase, encoded by BCERE0028_RS00070 or WP_000148216.1 or BCERE0028_RS00075. MetaNetX MNXR105356.

Genes: WP_000171356.1, BCERE0028_RS19495, WP_000107511.1, WP_002073963.1, BCERE0028_RS02120, WP_001071196.1, BCERE0028_RS10660, WP_000436668.1, BCERE0028_RS17215, WP_000337612.1, WP_000273362.1, BCERE0028_RS15155, WP_000768699.1, WP_001009747.1, WP_001195216.1, BCERE0028_RS12510, BCERE0028_RS13880, BCERE0028_RS00405, WP_000488390.1, WP_000941747.1, BCERE0028_RS24245, BCERE0028_RS24845, WP_000413266.1, WP_000411269.1, BCERE0028_RS14380, WP_000838167.1, BCERE0028_RS22445, WP_000926487.1, BCERE0028_RS23490, WP_000710044.1, WP_033656254.1, WP_001214190.1, WP_000739689.1, BCERE0028_RS11270, WP_000645251.1, BCERE0028_RS19995, BCERE0028_RS12065, WP_000437335.1, BCERE0028_RS10395, WP_000644544.1, WP_000546062.1, WP_001158509.1, WP_000437824.1, WP_000832353.1, WP_000500337.1, WP_001069175.1, BCERE0028_RS05320, WP_000344198.1, BCERE0028_RS13780, WP_000648391.1, WP_000312910.1, BCERE0028_RS00075, WP_000148216.1, BCERE0028_RS00070